Lysine degradation in [Eubacterium] ramulus 2 (metagenomic species pangenome msp_0464)
Subsystem of Gut microbiome atlas model msp_0464, a genome-scale metabolic model of [Eubacterium] ramulus 2 (metagenomic species pangenome msp_0464). It holds 5 reactions.
The model file names no subsystems; reactions are grouped by the subsystem or pathway that their identifiers have in BiGG, VMH, KEGG or MetaCyc, so a group may be only a fragment of its pathway.

1. L-Lysine 2,3-aminomutase, EC 5.4.3.2
   L-Lysine ⇌ L-beta-Lysine  (cytosol)

2. L-Lysine carboxy-lyase, EC 4.1.1.18
   L-Lysine + H+ → CO2 + Cadaverine  (cytosol)

3. Butanoyl-CoA:acetoacetate CoA-transferase, EC 2.8.3.9
   Butyryl-CoA + Acetoacetate ⇌ Butyrate + Acetoacetyl-CoA  (cytosol)

4. 4-Trimethylammoniobutanal:NAD+ 1-oxidoreductase, EC 1.2.1.3, 1.2.1.47
   H2O + NAD + 4-Trimethylammoniobutanal → NADH + 2 H+ + gamma-butyrobetaine  (cytosol)

5. 5,10-Methylenetetrahydrofolate:glycine hydroxymethyltransferase, EC 2.1.2.1, 4.1.2.-
   Glycine + 4-Trimethylammoniobutanal ⇌ 3-Hydroxy-N6,N6,N6-trimethyl-L-lysine  (cytosol)